A KEGG organism pathway
Organism: Bacillus sp. PGP15 (Prokaryotes > Bacteria > Bacilli > Bacillus)
The steps and any description are KEGG's general ones. This genome's genes are matched to them by orthology.
Only part of this genome's gene assignments is listed here.

Reaction sequence 1:
Step 1: UMP <=> UDP. ATP + UMP <=> ADP + UDP (R00158, EC 2.7.4.22). Catalysed by uridylate kinase: pyrH (MU858_08755), pyrH (MU858_19180).
Step 2: UDP <=> UTP. ATP + UDP <=> ADP + UTP (R00156, EC 2.7.4.6). Catalysed by nucleoside-diphosphate kinase: ndk (MU858_07605).
Step 3: UTP => CTP. ATP + UTP + Ammonia <=> ADP + Orthophosphate + CTP (R00571, EC 6.3.4.2). Catalysed by CTP synthase: pyrG (MU858_26975). Alternatively: ATP + UTP + L-Glutamine + H2O <=> ADP + Orthophosphate + CTP + L-Glutamate (R00573, EC 6.3.4.2). Catalysed by CTP synthase: pyrG.
Step 4: CTP <=> CDP. ATP + CDP <=> ADP + CTP (R00570, EC 2.7.4.6). Catalysed by nucleoside-diphosphate kinase: ndk.

Reaction sequence 2 (genes listed for only part of it):
Step 1: IMP => N6-(1,2-Dicarboxyethyl)-AMP. Reaction R01135.
Step 2: N6-(1,2-Dicarboxyethyl)-AMP => AMP. N6-(1,2-Dicarboxyethyl)-AMP <=> Fumarate + AMP (R01083, EC 4.3.2.2). Catalysed by adenylosuccinate lyase: purB (MU858_01685).
Step 3: AMP <=> ADP. Reaction R00127 or R00333.
Step 4: ADP <=> ATP. ATP + NDP <=> ADP + Nucleoside triphosphate (R00331, EC 2.7.4.6). Catalysed by nucleoside-diphosphate kinase: ndk.

Reaction sequence 3 (genes listed for only part of it):
Step 1: ADP => dADP. Reaction R02017.
Step 2: dADP <=> dATP. ATP + dADP <=> ADP + dATP (R01137, EC 2.7.4.6). Catalysed by nucleoside-diphosphate kinase: ndk.
Step 3: New starting compound: GDP => dGDP. Reaction R02019.
Step 4: dGDP <=> dGTP. ATP + dGDP <=> ADP + dGTP (R01857, EC 2.7.4.6). Catalysed by nucleoside-diphosphate kinase: ndk.
Step 5: New starting compound: CDP => dCDP. Reaction R02024.
Step 6: dCDP <=> dCTP. ATP + dCDP <=> ADP + dCTP (R02326, EC 2.7.4.6). Catalysed by nucleoside-diphosphate kinase: ndk.
Step 7: New starting compound: UDP <=> dUDP. Reaction R02018.
Step 8: dUDP <=> dUTP. ATP + dUDP <=> ADP + dUTP (R02331, EC 2.7.4.6). Catalysed by nucleoside-diphosphate kinase: ndk.

Reaction sequence 4 (genes listed for only part of it):
Step 1: IMP => Xanthosine 5'-phosphate. Reaction R01130.
Step 2: Xanthosine 5'-phosphate => GMP. ATP + Xanthosine 5'-phosphate + Ammonia <=> AMP + Diphosphate + GMP (R01230, EC 6.3.5.2). Catalysed by GMP synthase (glutamine-hydrolysing): guaA (MU858_01505). Alternatively: ATP + Xanthosine 5'-phosphate + L-Glutamine + H2O <=> AMP + Diphosphate + GMP + L-Glutamate (R01231, EC 6.3.5.2). Catalysed by GMP synthase (glutamine-hydrolysing): guaA.
Step 3: GMP <=> GDP. Reaction R00332.
Step 4: GDP <=> GTP. ATP + GDP <=> ADP + GTP (R00330, EC 2.7.4.6). Catalysed by nucleoside-diphosphate kinase: ndk.

Further reactions:
  dTMP => dTDP. ATP + dTMP <=> ADP + dTDP (R02094, EC 2.7.4.9). Catalysed by dTMP kinase: tmk (MU858_00185).
  dTDP <=> dTTP. ATP + dTDP <=> ADP + dTTP (R02093, EC 2.7.4.6). Catalysed by nucleoside-diphosphate kinase: ndk.
  Inosine <=> Hypoxanthine. Inosine + Orthophosphate <=> Hypoxanthine + alpha-D-Ribose 1-phosphate (R01863, EC 2.4.2.1). Catalysed by purine-nucleoside phosphorylase: deoD (MU858_07340).
  Guanosine <=> Guanine. Guanosine + Orthophosphate <=> Guanine + alpha-D-Ribose 1-phosphate (R02147, EC 2.4.2.1). Catalysed by purine-nucleoside phosphorylase: deoD.
  Hypoxanthine => IMP. IMP + Diphosphate <=> Hypoxanthine + 5-Phospho-alpha-D-ribose 1-diphosphate (R01132, EC 2.4.2.8). Catalysed by hypoxanthine phosphoribosyltransferase: hpt (MU858_00365), hpt (MU858_24540).
  GMP => IMP. IMP + Ammonia + NADP+ <=> GMP + NADPH + H+ (R01134, EC 1.7.1.7). Catalysed by GMP reductase: guaC (MU858_27535).
  Deoxyguanosine <=> Guanine. Deoxyguanosine + Orthophosphate <=> Guanine + 2-Deoxy-D-ribose 1-phosphate (R01969, EC 2.4.2.1). Catalysed by purine-nucleoside phosphorylase: deoD.
  Guanine => GMP. GMP + Diphosphate <=> Guanine + 5-Phospho-alpha-D-ribose 1-diphosphate (R01229, EC 2.4.2.8). Catalysed by hypoxanthine phosphoribosyltransferase: hpt.
  Uracil => UMP. UMP + Diphosphate <=> Uracil + 5-Phospho-alpha-D-ribose 1-diphosphate (R00966, EC 2.4.2.9). Catalysed by uracil phosphoribosyltransferase: upp (MU858_26850); pyrimidine operon attenuation protein / uracil phosphoribosyltransferase: pyrR (MU858_19515).
  CMP <=> CDP. ATP + CMP <=> ADP + CDP (R00512, EC 2.7.4.25). Catalysed by CMP/dCMP kinase: cmk (MU858_07515).
  dUMP => dUDP. ATP + dUMP <=> ADP + dUDP (R02098, EC 2.7.4.9). Catalysed by dTMP kinase: tmk.
  dCMP <=> dCDP. ATP + dCMP <=> ADP + dCDP (R01665, EC 2.7.4.25). Catalysed by CMP/dCMP kinase: cmk.
  Adenosine <=> Adenine. Adenosine + Orthophosphate <=> Adenine + alpha-D-Ribose 1-phosphate (R01561, EC 2.4.2.1). Catalysed by purine-nucleoside phosphorylase: deoD.
  Xanthine => Xanthosine 5'-phosphate. Xanthosine 5'-phosphate + Diphosphate <=> Xanthine + 5-Phospho-alpha-D-ribose 1-diphosphate (R02142, EC 2.4.2.8). Catalysed by hypoxanthine phosphoribosyltransferase: hpt.
  Xanthosine <=> Xanthine. Xanthosine + Orthophosphate <=> Xanthine + alpha-D-Ribose 1-phosphate (R02297, EC 2.4.2.1). Catalysed by purine-nucleoside phosphorylase: deoD.
  dIDP <=> dITP. ATP + dIDP <=> ADP + dITP (R03530, EC 2.7.4.6). Catalysed by nucleoside-diphosphate kinase: ndk.
  Deoxyinosine <=> Hypoxanthine. Deoxyinosine + Orthophosphate <=> Hypoxanthine + 2-Deoxy-D-ribose 1-phosphate (R02748, EC 2.4.2.1). Catalysed by purine-nucleoside phosphorylase: deoD.
  IDP <=> ITP. ATP + IDP <=> ADP + ITP (R00722, EC 2.7.4.6). Catalysed by nucleoside-diphosphate kinase: ndk.
  Deoxyadenosine <=> Adenine. Deoxyadenosine + Orthophosphate <=> Adenine + 2-Deoxy-D-ribose 1-phosphate (R02557, EC 2.4.2.1). Catalysed by purine-nucleoside phosphorylase: deoD.

This pathway is Nucleotide metabolism - Bacillus sp. PGP15.
KEGG pathway bapp01232
Class: Pathway map

Modules complete in this genome:
  Adenine ribonucleotide biosynthesis, IMP => ADP,ATP (M00049)
  Pyrimidine ribonucleotide biosynthesis, UMP => UDP/UTP,CDP/CTP (M00052)
